Valine, leucine and isoleucine degradation in Bacillus subtilis subsp. subtilis str. 168
Subsystem of SwH2_transposed_filled_constrained (YahyaFarooqi/AntiGEM), a genome-scale metabolic model of Bacillus subtilis subsp. subtilis str. 168. It holds 3 reactions and 4 genes.
The model file names no subsystems; reactions are grouped by the subsystem or pathway that their identifiers have in BiGG, VMH, KEGG or MetaCyc, so a group may be only a fragment of its pathway.

reaction | equation | compartment | EC | gene rule | PMID
OIVD1r: 2-oxoisovalerate dehydrogenase (acylating; 4-methyl-2-oxopentaoate) | 4-Methyl-2-oxopentanoate + CoA + NAD+ ⇌ CO2 + Isovaleryl-CoA + NADH | cytosol | 1.2.1.25 | bkdAA and bkdAB and bkdB and lpdV | -
OIVD2: 2-oxoisovalerate dehydrogenase (acylating; 3-methyl-2-oxobutanoate) | 3-Methyl-2-oxobutanoate + CoA + NAD+ → CO2 + Isobutyryl-CoA + NADH | cytosol | 1.2.1.25 | bkdAA and bkdAB and bkdB and lpdV | -
OIVD3: 2-oxoisovalerate dehydrogenase (acylating; 3-methyl-2-oxopentanoate) | (S)-3-Methyl-2-oxopentanoate + CoA + NAD+ → 2-Methylbutanoyl-CoA + CO2 + NADH | cytosol | 1.2.1.25 | bkdAA and bkdAB and bkdB and lpdV | -

Genes: bkdAA, bkdAB, bkdB, lpdV